One subsystem of 2032625.0 (lanl/friendlyNets), a genome-scale metabolic model of Halomonas salipaludis: 3 reactions and 6 genes.
The model file names no subsystems; reactions are grouped by the subsystem or pathway that their identifiers have in BiGG, VMH, KEGG or MetaCyc, so a group may be only a fragment of its pathway.

1. Acylamide aminohydrolase, EC 3.5.1.4
   Benzamide + H2O => Benzoate + NH3  (cytosol)
   Genes: WP_095622991.1 or WP_095622106.1 or WP_095619816.1 or WP_095619123.1

2. vanillin:NAD oxidoreductase, EC 1.2.1.67
   Vanillin + H2O + NAD <=> NADH + 2 H+ + Vanillate  (cytosol)
   Genes: WP_095622622.1

3. vanillate:oxygen oxidoreductase (demethylating), EC 1.14.13.82
   Vanillate + NADH + O2 + H+ => Formaldehyde + H2O + NAD + Protocatechuate  (cytosol)
   Genes: WP_095622627.1

Subsystem: Aminobenzoate degradation